Fatty acid biosynthesis in Desulfosporosinus orientis
Subsystem of 1563.0 (lanl/friendlyNets), a genome-scale metabolic model of Desulfosporosinus orientis. It holds 24 reactions and 29 genes.
The model file names no subsystems; reactions are grouped by the subsystem or pathway that their identifiers have in BiGG, VMH, KEGG or MetaCyc, so a group may be only a fragment of its pathway.

1. (3R)-3-Hydroxybutanoyl-[acyl-carrier-protein] hydro-lyase (rxn05334_c0), EC 2.3.1.85, 2.3.1.86, 4.2.1.58
   (R)-3-Hydroxyoctanoyl-[acyl-carrier protein] ⇌ (2E)-Octenoyl-[acp] + H2O  (cytosol)
   Genes: AET70881.1

2. (3R)-3-Hydroxybutanoyl-[acyl-carrier-protein] hydro-lyase (rxn05329_c0), EC 4.2.1.58
   (R)-3-Hydroxybutanoyl-[acyl-carrier protein] ⇌ But-2-enoyl-[acyl-carrier protein] + H2O  (cytosol)
   Genes: AET70881.1

3. (3R)-3-Hydroxypalmitoyl-[acyl-carrier-protein] hydro-lyase (rxn05335_c0), EC 2.3.1.85, 2.3.1.86, 4.2.1.59
   HMA ⇌ (2E)-Tetradecenoyl-[acp] + H2O  (cytosol)
   Genes: AET70881.1

4. (3R)-3-Hydroxypalmitoyl-[acyl-carrier-protein]:NADP+ oxidoreductase (rxn05336_c0), EC 1.1.1.100, 2.3.1.85, 2.3.1.86
   R-3-hydroxypalmitoyl-acyl-carrierprotein- + NADP ⇌ 3-oxohexadecanoyl-acp + NADPH  (cytosol)
   Genes: AET68524.1 or AET70106.1

5. (3R)-3-Hydroxydodecanoyl-[acyl-carrier-protein]:NADP+ oxidoreductase (rxn05340_c0), EC 1.1.1.100, 2.3.1.85, 2.3.1.86
   D-3-Hydroxydodecanoyl-[acp] + NADP ⇌ NADPH + 3-oxododecanoyl-acp  (cytosol)
   Genes: AET68524.1 or AET70106.1

6. (3R)-3-Hydroxydecanoyl-[acyl-carrier-protein]:NADP+ oxidoreductase (rxn05338_c0), EC 1.1.1.100, 2.3.1.85, 2.3.1.86
   (R)-3-Hydroxydecanoyl-[acyl-carrier protein] + NADP ⇌ 3-oxodecanoyl-acp + NADPH + H+  (cytosol)
   Genes: AET68524.1 or AET70106.1

7. (3R)-3-Hydroxyhexanoyl-[acyl-carrier-protein]:NADP+ oxidoreductase (rxn05337_c0), EC 1.1.1.100, 2.3.1.85, 2.3.1.86
   D-3-Hydroxyhexanoyl-[acp] + NADP ⇌ NADPH + 3-Oxohexanoyl-[acp]  (cytosol)
   Genes: AET68524.1 or AET70106.1

8. (3R)-3-Hydroxybutanoyl-[acyl-carrier-protein] hydro-lyase (rxn05330_c0), EC 2.3.1.85, 2.3.1.86, 4.2.1.58
   D-3-Hydroxyhexanoyl-[acp] ⇌ (2E)-Hexenoyl-[acp] + H2O  (cytosol)
   Genes: AET70881.1

9. (3R)-3-Hydroxybutanoyl-[acyl-carrier protein]:NADP+ oxidoreductase (rxn05339_c0), EC 1.1.1.100, 2.3.1.85, 2.3.1.86
   NADP + (R)-3-Hydroxybutanoyl-[acyl-carrier protein] ⇌ NADPH + Acetoacetyl-ACP  (cytosol)
   Genes: AET68524.1 or AET70106.1

10. Palmitate:CoA ligase (AMP-forming) (rxn00947_c0), EC 6.2.1.3
   ATP + CoA + Palmitate → Palmitoyl-CoA + PPi + AMP + H+  (cytosol)
   Genes: AET69636.1 or AET66557.1 or AET69403.1 or AET70526.1 or AET65892.1 or AET69404.1 or AET69635.1 or AET67136.1 or AET68688.1 or AET68489.1 or AET66556.1 or AET66536.1 or AET67367.1

11. (3R)-3-Hydroxytetradecanoyl-[acyl-carrier-protein]:NADP+ oxidoreductase (rxn05342_c0), EC 1.1.1.100, 2.3.1.85, 2.3.1.86
   NADP + HMA ⇌ NADPH + 3-oxotetradecanoyl-acp  (cytosol)
   Genes: AET68524.1 or AET70106.1

12. (3R)-3-Hydroxybutanoyl-[acyl-carrier-protein] hydro-lyase (rxn05331_c0), EC 2.3.1.85, 2.3.1.86, 4.2.1.58
   D-3-Hydroxydodecanoyl-[acp] ⇌ (2E)-Dodecenoyl-[acp] + H2O  (cytosol)
   Genes: AET70881.1

13. Acetyl-CoA:carbon-dioxide ligase (ADP-forming) (rxn00533_c0), EC 6.4.1.2
   ATP + Acetyl-CoA + H2CO3 → ADP + Phosphate + H+ + Malonyl-CoA  (cytosol)
   Genes: AET69100.1 or AET66864.1 or AET68557.1 or AET66862.1 or AET66856.1 or AET66855.1 or AET66861.1 or AET66864.1 or AET68557.1 or AET66862.1 or AET69099.1 or AET66856.1

14. Malonyl-CoA:[acyl-carrier-protein] S-malonyltransferase (rxn05465_c0), EC 2.3.1.39, 2.3.1.85, 2.3.1.86
   H+ + Malonyl-CoA + ACP ⇌ CoA + Malonyl-acyl-carrierprotein-  (cytosol)
   Genes: AET70105.1 or AET70107.1

15. butyryl-[acyl-carrier protein]:malonyl-[acyl-carrier-protein] C-acyltransferase (decarboxylating) (rxn05346_c0), EC 2.3.1.179, 2.3.1.180, 2.3.1.41
   Butyryl-ACP + Malonyl-acyl-carrierprotein- → 3-Oxohexanoyl-[acp] + CO2 + ACP  (cytosol)
   Genes: AET67675.1 or AET70103.1

16. acetyl-CoA:[acyl-carrier-protein] S-acetyltransferase (rxn05349_c0), EC 2.3.1.179, 2.3.1.180, 2.3.1.38
   Acetyl-CoA + ACP ⇌ CoA + Acetyl-ACP  (cytosol)
   Genes: AET70105.1

17. Acyl-[acyl-carrier-protein]:malonyl-[acyl-carrier-protein] C-acyltransferase (decarboxylating) (rxn05347_c0), EC 2.3.1.179, 2.3.1.180, 2.3.1.41
   Acetyl-ACP + Malonyl-acyl-carrierprotein- → CO2 + Acetoacetyl-ACP + ACP  (cytosol)
   Genes: AET67675.1 or AET70103.1

18. hexanoyl-[acyl-carrier protein]:malonyl-[acyl-carrier-protein] C-acyltransferase (decarboxylating) (rxn05350_c0), EC 2.3.1.179, 2.3.1.180, 2.3.1.41
   Hexanoyl-ACP + H+ + Malonyl-acyl-carrierprotein- → 3-oxooctanoyl-acp + CO2 + ACP  (cytosol)
   Genes: AET67675.1 or AET70103.1

19. (3R)-3-Hydroxyoctanoyl-[acyl-carrier-protein]:NADP+ oxidoreductase (rxn05341_c0), EC 1.1.1.100, 2.3.1.85, 2.3.1.86
   NADP + (R)-3-Hydroxyoctanoyl-[acyl-carrier protein] ⇌ NADPH + H+ + 3-oxooctanoyl-acp  (cytosol)
   Genes: AET68524.1 or AET70106.1

20. FabH (rxn08766_c0), EC 2.3.1.180
   Acetyl-CoA + Malonyl-acyl-carrierprotein- → Acetoacetyl-ACP + CoA + CO2  (cytosol)
   Genes: AET70109.1

21. Decanoyl-[acyl-carrier protein]:malonyl-[acyl-carrier-protein] C-acyltransferase (decarboxylating) (rxn05348_c0), EC 2.3.1.179, 2.3.1.180, 2.3.1.41
   Decanoyl-ACP + Malonyl-acyl-carrierprotein- → 3-oxododecanoyl-acp + CO2 + ACP  (cytosol)
   Genes: AET67675.1 or AET70103.1

22. dodecanoyl-[acyl-carrier-protein]:malonyl-[acyl-carrier-protein] C-acyltransferase (decarboxylating) (rxn05345_c0), EC 2.3.1.179, 2.3.1.180, 2.3.1.41
   Dodecanoyl-ACP + Malonyl-acyl-carrierprotein- → 3-oxotetradecanoyl-acp + CO2 + ACP  (cytosol)
   Genes: AET67675.1 or AET70103.1

23. Tetradecanoyl-[acyl-carrier protein]:malonyl-[acyl-carrier-protein] C-acyltransferase (decarboxylating) (rxn05344_c0), EC 2.3.1.179, 2.3.1.180, 2.3.1.41
   Myristoyl-ACP + Malonyl-acyl-carrierprotein- → CO2 + 3-oxohexadecanoyl-acp + ACP  (cytosol)
   Genes: AET67675.1 or AET70103.1

24. Octanoyl-[acyl-carrier protein]:malonyl-[acyl-carrier-protein] C-acyltransferase (decarboxylating) (rxn05343_c0), EC 2.3.1.179, 2.3.1.180, 2.3.1.41
   Octanoyl-ACP + Malonyl-acyl-carrierprotein- → CO2 + 3-oxodecanoyl-acp + ACP  (cytosol)
   Genes: AET67675.1 or AET70103.1